One subsystem of agita_genomic (mishakula-group/Dechloromonas_agitata_GSM), a genome-scale metabolic model of an organism or community that the file does not name: 20 reactions and 6 genes.

1. ATP:2'-deoxy-5-hydroxymethylcytidine-5'-diphosphate phosphotransferase, EC 2.7.4.6
   ATP-c0 + 2'-Deoxy-5-hydroxymethylcytidine-5'-diphosphate ⇌ ADP-c0 + 2'-Deoxy-5-hydroxymethylcytidine-5'-triphosphate  (cytosol)
   Genes: NZ_KI912532_1_2132336_2132755

2. ATP:5-hydroxymethyldeoxycytidylate phosphotransferase, EC 2.7.4.12, 2.7.4.13, 2.7.4.9
   ADP-c0 + 2'-Deoxy-5-hydroxymethylcytidine-5'-diphosphate ⇌ H+-c0 + ATP-c0 + 5-Hydroxymethyldeoxycytidylate  (cytosol)
   Genes: NZ_KI912532_1_1263520_1264131 or NZ_KI912532_1_2754428_2753820

3. ATP:UDP phosphotransferase, EC 2.7.4.6
   ATP-c0 + UDP-c0 ⇌ ADP-c0 + UTP-c0  (cytosol)
   Genes: NZ_KI912532_1_2132336_2132755

4. ATP:UMP phosphotransferase, EC 2.7.4.22, 2.7.4.14, 2.7.4.5
   H+-c0 + ATP-c0 + UMP-c0 ⇌ ADP-c0 + UDP-c0  (cytosol)
   Genes: NZ_KI912532_1_2848238_2847531 or NZ_KI912532_1_3307739_3307098

5. ATP:GDP phosphotransferase, EC 2.7.4.6
   ATP-c0 + GDP-c0 ⇌ ADP-c0 + GTP-c0  (cytosol)
   Genes: NZ_KI912532_1_2132336_2132755

6. ATP:nucleoside-diphosphate phosphotransferase, EC 2.7.4.6
   ATP-c0 + NDP ⇌ ADP-c0 + NTP  (cytosol)
   Genes: NZ_KI912532_1_2132336_2132755

7. ATP:CDP phosphotransferase, EC 2.7.4.6
   ATP-c0 + CDP-c0 ⇌ ADP-c0 + CTP-c0  (cytosol)
   Genes: NZ_KI912532_1_2132336_2132755

8. ATP:IDP phosphotransferase, EC 2.7.4.6
   ATP-c0 + IDP-c0 ⇌ ADP-c0 + ITP-c0  (cytosol)
   Genes: NZ_KI912532_1_2132336_2132755

9. ATP:dADP phosphotransferase, EC 2.7.4.6
   ATP-c0 + dADP-c0 ⇌ ADP-c0 + dATP-c0  (cytosol)
   Genes: NZ_KI912532_1_2132336_2132755

10. ATP:dCMP phosphotransferase, EC 2.7.4.22, 2.7.4.14, 2.7.4.5
   H+-c0 + ATP-c0 + dCMP-c0 ⇌ ADP-c0 + dCDP-c0  (cytosol)
   Genes: NZ_KI912532_1_2848238_2847531 or NZ_KI912532_1_3307739_3307098

11. ATP:dGDP phosphotransferase, EC 2.7.4.6
   ATP-c0 + dGDP-c0 ⇌ ADP-c0 + dGTP-c0  (cytosol)
   Genes: NZ_KI912532_1_2132336_2132755

12. ATP:dGMP phosphotransferase, EC 2.7.4.8
   H+-c0 + ATP-c0 + dGMP-c0 ⇌ ADP-c0 + dGDP-c0  (cytosol)
   Genes: NZ_KI912532_1_1263526_1264131 or NZ_KI912532_1_2754428_2753820

13. ATP:dTDP phosphotransferase, EC 2.7.4.6
   ATP-c0 + dTDP-c0 ⇌ ADP-c0 + TTP-c0  (cytosol)
   Genes: NZ_KI912532_1_2132336_2132755

14. ATP:dTMP phosphotransferase, EC 2.7.4.12, 2.7.4.13, 2.7.4.9
   H+-c0 + ATP-c0 + dTMP-c0 ⇌ ADP-c0 + dTDP-c0  (cytosol)
   Genes: NZ_KI912532_1_1263520_1264131 or NZ_KI912532_1_2754428_2753820

15. ATP:dUMP phosphotransferase, EC 2.7.4.12, 2.7.4.13, 2.7.4.9
   H+-c0 + ATP-c0 + dUMP-c0 ⇌ ADP-c0 + dUDP-c0  (cytosol)
   Genes: NZ_KI912532_1_2754428_2753820

16. ATP:dCDP phosphotransferase, EC 2.7.4.6
   ATP-c0 + dCDP-c0 ⇌ ADP-c0 + dCTP-c0  (cytosol)
   Genes: NZ_KI912532_1_2132336_2132755

17. ATP:dUDP phosphotransferase, EC 2.7.4.6
   ATP-c0 + dUDP-c0 ⇌ ADP-c0 + dUTP-c0  (cytosol)
   Genes: NZ_KI912532_1_2132336_2132755

18. ATP:dIDP phosphotransferase, EC 2.7.4.6
   ATP-c0 + dIDP-c0 ⇌ ADP-c0 + dITP-c0  (cytosol)
   Genes: NZ_KI912532_1_2132336_2132755

19. ATP:deoxynucleoside-phosphate phosphotransferase, EC 2.7.4.12, 2.7.4.13, 2.7.4.9
   ATP-c0 + Deoxynucleoside phosphate ⇌ ADP-c0 + Deoxynucleoside diphosphate  (cytosol)
   Genes: NZ_KI912532_1_1263520_1264131 or NZ_KI912532_1_2754428_2753820 or NZ_KI912532_1_3307739_3307098

20. ATP:CMP phosphotransferase, EC 2.7.4.22, 2.7.4.14, 2.7.4.5
   H+-c0 + ATP-c0 + CMP-c0 → ADP-c0 + CDP-c0  (cytosol)
   Genes: NZ_KI912532_1_2848238_2847531 or NZ_KI912532_1_3307739_3307098

Genes: NZ_KI912532_1_2132336_2132755, NZ_KI912532_1_1263520_1264131, NZ_KI912532_1_2754428_2753820, NZ_KI912532_1_2848238_2847531, NZ_KI912532_1_3307739_3307098, NZ_KI912532_1_1263526_1264131

Subsystem: pyrimidine deoxyribonucleotide phosphorylation